Purine and Pyrimidine Biosynthesis in Burkholderia pseudomallei K96243
Subsystem of No description (dengxiao01/model_contorl), a genome-scale metabolic model of Burkholderia pseudomallei K96243. It holds 8 reactions and 7 genes.
The model file names no subsystems; reactions are grouped by the subsystem or pathway that their identifiers have in BiGG, VMH, KEGG or MetaCyc, so a group may be only a fragment of its pathway.

1. mnxr108734, EC 6.3.3.1
   2-formamido-N(1)-(5-O-phospho-beta-D-ribosyl)acetamidine + ATP ⇌ 5-amino-1-(5-phospho-beta-D-ribosyl)imidazole + H(+) + ADP + phosphate  (generic compartment 1)
   Genes: purM;BPSL2818

2. mnxr166374, EC 2.1.2.-, 6.3.1.21
   N(2)-formyl-N(1)-(5-phospho-beta-D-ribosyl)glycinamide + H(+) + ADP + phosphate ⇌ N(1)-(5-phospho-beta-D-ribosyl)glycinamide + formate + ATP  (generic compartment 1)
   Genes: purT;BPSL1111

3. mnxr188247, EC 2.1.2.3, 3.5.4.10
   IMP + H2O ⇌ 5-formamido-1-(5-phospho-D-ribosyl)imidazole-4-carboxamide  (generic compartment 1)
   Genes: purH;BPSL2896

4. mnxr190625, EC 2.1.2.3
   (6S)-10-formyltetrahydrofolate + 5-amino-1-(5-phospho-beta-D-ribosyl)imidazole-4-carboxamide ⇌ (6S)-5,6,7,8-tetrahydrofolate + 5-formamido-1-(5-phospho-D-ribosyl)imidazole-4-carboxamide  (generic compartment 1)
   Genes: purH;BPSL2896

5. mnxr192558, EC 2.1.3.2
   L-aspartate + carbamoyl phosphate ⇌ H(+) + N-carbamoyl-L-aspartate + phosphate  (generic compartment 1)
   Genes: pyrB;BPSL2690

6. mnxr192666, EC 6.3.4.4
   IMP + GTP + L-aspartate + 2 H(+) ⇌ GDP + N6-(1,2-Dicarboxyethyl)-AMP + phosphate  (generic compartment 1)
   Genes: purA;BPSL1524

7. mnxr188149, EC 6.3.5.2
   GMP + diphosphate + 2 H(+) + AMP + L-glutamate ⇌ XMP + L-glutamine + ATP + H2O  (generic compartment 1)
   Genes: guaA;BPSL2127

8. mnxr190850, EC 6.3.4.2
   UTP + L-glutamine + ATP + H2O ⇌ CTP + 2 H(+) + ADP + L-glutamate + phosphate  (generic compartment 1)
   Genes: pyrG;BPSL2272